NT5014 (franciscozorrilla/melanie_screen_GEMs): Oxidative Phosphorylation
Organism: an organism or community that the file does not name
20 reactions and 19 genes.
The model file names no subsystems; reactions are grouped by the subsystem or pathway that their identifiers have in BiGG, VMH, KEGG or MetaCyc, so a group may be only a fragment of its pathway.

- ATP [cytosol] + H2O [cytosol] + Calcium [extracellular space] => ADP [cytosol] + Calcium [cytosol] + H+ [cytosol] + Phosphate [cytosol]. Calcium transport via ABC system (EC 3.6.3.8), encoded by NZ_DS499581_1_47.
- 2 H+ [cytosol] + 0.5 O2 [cytosol] + Ubiquinol-8 [cytosol] => H2O [cytosol] + Ubiquinone-8 [cytosol] + 2 H+ [extracellular space]. Cytochrome oxidase bd (ubiquinol-8: 2 protons), encoded by NZ_DS499580_1_175 or (NZ_DS499580_1_174 and NZ_DS499580_1_175).
- 2 H+ [cytosol] + 0.5 O2 [cytosol] + Ubiquinol-8 [cytosol] => H2O [cytosol] + Ubiquinone-8 [cytosol] + 2 H+ [periplasm]. Cytochrome oxidase bd (ubiquinol-8: 2 protons) (periplasm), encoded by NZ_DS499580_1_174 or NZ_DS499580_1_175 or (NZ_DS499580_1_174 and NZ_DS499580_1_175).
- 2 H+ [cytosol] + H2 [cytosol] + Ubiquinone-8 [cytosol] => Ubiquinol-8 [cytosol] + 2 H+ [periplasm]. Hydrogenase (ubiquinone-8: 2 protons) (periplasm), encoded by NZ_DS499581_1_18.
- L-Lactate + Ubiquinone-8 => Pyruvate + Ubiquinol-8 in the cytosol. L-Lactate dehydrogenase (ubiquinone) (EC 1.1.2.3), encoded by NZ_DS499581_1_170 and NZ_DS499581_1_171.
- 4 H+ [cytosol] + Nicotinamide adenine dinucleotide - reduced [cytosol] + Ubiquinone-8 [cytosol] => Nicotinamide adenine dinucleotide [cytosol] + Ubiquinol-8 [cytosol] + 3 H+ [extracellular space]. NADH dehydrogenase (ubiquinone-8 & 3 protons) (EC 1.6.5.3), encoded by NZ_DS499579_1_342 and NZ_DS499579_1_345.
- 4 H+ [cytosol] + Nicotinamide adenine dinucleotide - reduced [cytosol] + Ubiquinone-8 [cytosol] => Nicotinamide adenine dinucleotide [cytosol] + Ubiquinol-8 [cytosol] + 3 H+ [periplasm]. NADH dehydrogenase (ubiquinone-8 & 3 protons) (periplasm) (EC 1.6.5.3), encoded by NZ_DS499579_1_345 or (NZ_DS499579_1_342 and NZ_DS499579_1_345) or (NZ_DS499579_1_342 and NZ_DS499579_1_344 and NZ_DS499579_1_345).
- H+ + Nicotinamide adenine dinucleotide - reduced + Ubiquinone => Nicotinamide adenine dinucleotide + Ubiquinol in the cytosol. NADH2r, encoded by NZ_DS499579_1_345.
- H+ + Nicotinamide adenine dinucleotide - reduced + Ubiquinone-8 => Nicotinamide adenine dinucleotide + Ubiquinol-8 in the cytosol. NADH dehydrogenase (ubiquinone-8 ), encoded by NZ_DS499579_1_337 or NZ_DS499579_1_345.
- H+ + Nicotinamide adenine dinucleotide phosphate - reduced + Oxidized thioredoxin => Nicotinamide adenine dinucleotide phosphate + Reduced thioredoxin in the cytosol. Thioredoxin reductase (NADPH) (EC 1.8.1.9), encoded by NZ_DS499577_1_419 or NZ_DS499577_1_614 or NZ_DS499579_1_488 or (NZ_DS499577_1_1095 and NZ_DS499579_1_488) or (NZ_DS499577_1_419 and NZ_DS499579_1_488) or (NZ_DS499577_1_953 and NZ_DS499579_1_488).
- 2 H+ [cytosol] + Menaquinol 8 [cytosol] + 0.5 O2 [cytosol] => H2O [cytosol] + Menaquinone 8 [cytosol] + 2 H+ [periplasm]. Cytochrome oxidase bd (menaquinol-8: 2 protons) (periplasm), encoded by NZ_DS499580_1_174 or NZ_DS499580_1_175 or (NZ_DS499580_1_174 and NZ_DS499580_1_175).
- L-Lactate + Menaquinone 8 => Menaquinol 8 + Pyruvate in the cytosol. L-Lactate dehydrogenase (menaquinone) (EC 1.1.2.3), encoded by NZ_DS499581_1_170 and NZ_DS499581_1_171.
- H+ + Menaquinone 8 + Nicotinamide adenine dinucleotide - reduced => Menaquinol 8 + Nicotinamide adenine dinucleotide in the cytosol. NADH dehydrogenase (menaquinone-8 & 0 protons), encoded by NZ_DS499579_1_345.
- 4 H+ [cytosol] + Menaquinone 8 [cytosol] + Nicotinamide adenine dinucleotide - reduced [cytosol] => Menaquinol 8 [cytosol] + Nicotinamide adenine dinucleotide [cytosol] + 3 H+ [periplasm]. NADH dehydrogenase (menaquinone-8 & 3 protons) (periplasm) (EC 1.6.5.3), encoded by NZ_DS499579_1_345 or (NZ_DS499579_1_342 and NZ_DS499579_1_345) or (NZ_DS499579_1_342 and NZ_DS499579_1_343 and NZ_DS499579_1_344) or (NZ_DS499579_1_342 and NZ_DS499579_1_344 and NZ_DS499579_1_345) or (NZ_DS499579_1_337 and NZ_DS499579_1_338 and NZ_DS499579_1_339 and NZ_DS499579_1_341 and NZ_DS499579_1_343 and NZ_DS499579_1_344 and NZ_DS499579_1_345).
- 3 H+ [cytosol] + Menaquinone 8 [cytosol] + Nicotinamide adenine dinucleotide - reduced [cytosol] => Menaquinol 8 [cytosol] + Nicotinamide adenine dinucleotide [cytosol] + 2 H+ [extracellular space]. NADH dehydrogenase (menaquinone-8 & 2 protons) (EC 1.6.5.3), encoded by NZ_DS499579_1_342 and NZ_DS499579_1_345.
- 2-Demethylmenaquinol 8 [cytosol] + Dimethyl sulfoxide [extracellular space] => 2-Demethylmenaquinone 8 [cytosol] + Dimethyl sulfide [extracellular space] + H2O [extracellular space]. Dimethyl sulfoxide reductase (Demethylmenaquinol 8), no gene assigned.
- 2-Demethylmenaquinone 8 [cytosol] + 4 H+ [cytosol] + Nicotinamide adenine dinucleotide - reduced [cytosol] => 2-Demethylmenaquinol 8 [cytosol] + Nicotinamide adenine dinucleotide [cytosol] + 3 H+ [periplasm]. NADH dehydrogenase (demethylmenaquinone-8 & 3 protons) (periplasm) (EC 1.6.5.3), encoded by NZ_DS499579_1_345 or (NZ_DS499579_1_342 and NZ_DS499579_1_345) or (NZ_DS499579_1_342 and NZ_DS499579_1_344 and NZ_DS499579_1_345).
- 2-Demethylmenaquinol 8 [cytosol] + Tetrathionate [periplasm] => 2-Demethylmenaquinone 8 [cytosol] + 2 H+ [periplasm] + 2 Thiosulfate [periplasm]. Tetrathionate Dehydrogenase Demethylmenaquinol 8 periplasm, no gene assigned.
- 2-Demethylmenaquinone 8 [cytosol] + 3.8 H+ [cytosol] + Nicotinamide adenine dinucleotide - reduced [cytosol] => 2-Demethylmenaquinol 8 [cytosol] + Nicotinamide adenine dinucleotide [cytosol] + 2.8 H+ [extracellular space]. NADH dehydrogenase (demethylmenaquinone-8 & 2.8 protons) (EC 1.6.5.3), encoded by NZ_DS499579_1_342 and NZ_DS499579_1_345.
- 2-Demethylmenaquinone 8 + H+ + Nicotinamide adenine dinucleotide - reduced => 2-Demethylmenaquinol 8 + Nicotinamide adenine dinucleotide in the cytosol. NADH dehydrogenase (demethylmenaquinone-8 & 0 protons), encoded by NZ_DS499579_1_345.